AGORA2 Pseudomonas fluorescens SS101: ROS detoxification
Organism: Pseudomonas fluorescens SS101
3 reactions and 11 genes.
Reactions are grouped by the subsystem they have in other AGORA2 strains.

1. Superoxide Dismutase, EC 1.15.1.1
   2 H+ + 2 superoxide => Hydrogen peroxide + O2  (cytoplasm)
   Genes: PFLSS101_RS21940 or PFLSS101_RS06110
   KEGG R00275; MetaNetX MNXR104498

2. hydrogen peroxide reductase (thioredoxin), EC 1.11.1.7
   Hydrogen peroxide + Reduced thioredoxin => 2 H2O + Oxidized thioredoxin  (cytoplasm)
   Genes: PFLSS101_RS01235 or PFLSS101_RS24090 or PFLSS101_RS08600 or PFLSS101_RS08925
   MetaNetX MNXR84323

3. Hydrogen-Peroxide:Hydrogen-Peroxide Oxidoreductase Ec:1.11.1.6
   2 Hydrogen peroxide => 2 H2O + O2  (cytoplasm)
   Genes: PFLSS101_RS25990 or PFLSS101_RS03915 or PFLSS101_RS03120 or PFLSS101_RS10660 or PFLSS101_RS17280
   MetaNetX MNXR1045

Genes: PFLSS101_RS21940, PFLSS101_RS06110, PFLSS101_RS01235, PFLSS101_RS24090, PFLSS101_RS08600, PFLSS101_RS08925, PFLSS101_RS25990, PFLSS101_RS03915, PFLSS101_RS03120, PFLSS101_RS10660, PFLSS101_RS17280